SRR9205599.asm1 (Gibbons-Lab/2021_microbiome_course_data): Alanine and Aspartate Metabolism
Organism: an organism or community that the file does not name
9 reactions and 15 genes.
The model file names no subsystems; reactions are grouped by the subsystem or pathway that their identifiers have in BiGG, VMH, KEGG or MetaCyc, so a group may be only a fragment of its pathway.

reaction | equation | compartment | EC | gene rule | PMID
Alanine racemase | L-Alanine ⇌ D-Alanine | cytosol | 5.1.1.1 | k141_34_17 or k141_94_38 | -
L-alanine transaminase | 2-Oxoglutarate + L-Alanine ⇌ L-Glutamate + Pyruvate | cytosol | 2.6.1.2 | k141_100_62 or k141_116_87 or k141_63_11 | -
Aspartate transaminase | 2-Oxoglutarate + L-Aspartate ⇌ L-Glutamate + Oxaloacetate | cytosol | 2.6.1.1 | k141_100_62 or k141_116_87 or k141_164_37 or k141_34_59 or k141_63_11 | -
L-asparaginase | L-Asparagine + H2O → L-Aspartate + Ammonium | periplasm | 3.5.1.1, 3.5.1.38, 3.5.5.4 | k141_130_20 or k141_48_41 | -
L-asparaginase | L-Asparagine + H2O → L-Aspartate + Ammonium | cytosol | 3.5.1.1, 3.5.1.38, 3.5.5.4 | k141_130_20 or k141_144_47 or k141_48_41 or k141_63_21 | -
Asparagine synthase (glutamine-hydrolysing) | L-Aspartate + ATP + L-Glutamine + H2O → AMP + L-Asparagine + L-Glutamate + H+ + Diphosphate | cytosol | 6.3.5.4 | k141_108_26 or k141_144_47 | -
Asparagine synthetase | L-Aspartate + ATP + Ammonium → AMP + L-Asparagine + H+ + Diphosphate | cytosol | 6.3.1.1, 6.3.5.4 | k141_108_26 or k141_130_20 or k141_155_94 | -
L-aspartate oxidase | L-Aspartate + H2O + O2 → Hydrogen peroxide + Ammonium + Oxaloacetate | cytosol | 1.4.3.16, 1.4.3.2 | k141_26_28 | -
L-aspartase | L-Aspartate → Fumarate + Ammonium | cytosol | 4.3.1.1 | k141_130_18 | -